EMBL GEMs Helicobacter canadensis MIT 98 5491: Fatty acid activation
Organism: Helicobacter canadensis MIT 98 5491
3 reactions and 1 gene.
The model file names no subsystems; reactions are grouped by the subsystem or pathway that their identifiers have in BiGG, VMH, KEGG or MetaCyc, so a group may be only a fragment of its pathway.

1. Fatty acid  CoA ligase  hexadecanoate, EC 6.2.1.3
   ATP + CoA + Hexadecanoate (n-C16:0) → AMP + Palmitoyl-CoA (n-C16:0CoA) + Diphosphate  (cytosol)
   Genes: WP_006656007.1

2. Fatty acid  CoA ligase  hexadecenoate
   ATP + CoA + Hexadecenoate (n-C16:1) → AMP + Hexadecenoyl-CoA (n-C16:1CoA) + Diphosphate  (cytosol)
   Genes: WP_006656007.1

3. Fatty acid  CoA ligase  octadecenoate
   ATP + CoA + Octadecenoate (n-C18:1) → AMP + Octadecenoyl-CoA (n-C18:1CoA) + Diphosphate  (cytosol)
   Genes: WP_006656007.1